One subsystem of Pantoea.dispersa_4_model (LanCong07/maize), a genome-scale metabolic model of Pantoea dispersa: 6 reactions and 1 gene.
The model file names no subsystems; reactions are grouped by the subsystem or pathway that their identifiers have in BiGG, VMH, KEGG or MetaCyc, so a group may be only a fragment of its pathway.

reaction | equation | compartment | EC | gene rule | PMID
Chloramphenicol transport via TolC system | Chloramphenicol [periplasm] + H+ [periplasm] -> Chloramphenicol [extracellular space] + H+ [cytosol] | several | - | bin1_fa_12 | -
Doxorubicin transport via TolC system | Doxorubicin [periplasm] + H+ [periplasm] -> Doxorubicin [extracellular space] + H+ [cytosol] | several | - | bin1_fa_12 | -
Fusidic acid transport via TolC system | Fusidic acid [periplasm] + H+ [periplasm] -> Fusidic acid [extracellular space] + H+ [cytosol] | several | - | bin1_fa_12 | -
Tetracycline transport via TolC system | H+ [periplasm] + Tetracycline [periplasm] -> H+ [cytosol] + Tetracycline [extracellular space] | several | - | bin1_fa_12 | -
Novobiocin transport via diffusion (extracellular to periplasm) | Novobiocin [extracellular space] <-> Novobiocin [periplasm] | several | - | none (spontaneous) | -
Novobiocin transport via TolC system | H+ [periplasm] + Novobiocin [periplasm] -> H+ [cytosol] + Novobiocin [extracellular space] | several | - | bin1_fa_12 | -

Subsystem: Transport, Outer Membrane